A KEGG organism pathway
Organism: Plantactinospora sp. BC1 (Prokaryotes > Bacteria > Actinomycetota > Plantactinospora) (part 1 of 2)
Projected from a reference pathway through KEGG orthologs, so not all of it need apply to this organism.

[Reaction sequence 1]
Step 1: beta-D-Glucose 6-phosphate <=> D-Glucono-1,5-lactone 6-phosphate. beta-D-Glucose 6-phosphate + NADP+ <=> D-Glucono-1,5-lactone 6-phosphate + NADPH + H+ (R02736, EC 1.1.1.363, 1.1.1.49). Catalysed by glucose-6-phosphate 1-dehydrogenase: C6361_24580. Alternatively: beta-D-Glucose 6-phosphate + NAD+ <=> D-Glucono-1,5-lactone 6-phosphate + NADH + H+ (R10907, EC 1.1.1.363). Catalysed by glucose-6-phosphate 1-dehydrogenase: C6361_24580.
Step 2: D-Glucono-1,5-lactone 6-phosphate <=> 6-Phospho-D-gluconate. D-Glucono-1,5-lactone 6-phosphate + H2O <=> 6-Phospho-D-gluconate (R02035, EC 3.1.1.31). Catalysed by 6-phosphogluconolactonase: pgl (C6361_24570); 6-phosphogluconolactonase: C6361_21140.
Step 3: 6-Phospho-D-gluconate <=> D-Ribulose 5-phosphate. 6-Phospho-D-gluconate + NADP+ <=> D-Ribulose 5-phosphate + CO2 + NADPH + H+ (R01528, EC 1.1.1.44). Catalysed by 6-phosphogluconate dehydrogenase: C6361_03595, gnd (C6361_17630). Alternatively: 6-Phospho-D-gluconate + NAD+ <=> D-Ribulose 5-phosphate + CO2 + NADH + H+ (R10221, EC 1.1.1.343). Catalysed by 6-phosphogluconate dehydrogenase: C6361_03595, gnd.
Step 4: D-Ribulose 5-phosphate <=> D-Xylulose 5-phosphate (R01529, EC 5.1.3.1). Catalysed by ribulose-phosphate 3-epimerase: rpe (C6361_23080).
Step 5: From the product of step 3: D-Ribulose 5-phosphate <=> D-Ribose 5-phosphate. D-Ribose 5-phosphate <=> D-Ribulose 5-phosphate (R01056, EC 5.3.1.6). Catalysed by ribose 5-phosphate isomerase B: C6361_07000, C6361_30615.
Step 6: D-Ribose 5-phosphate + D-Xylulose 5-phosphate <=> Sedoheptulose 7-phosphate + D-Glyceraldehyde 3-phosphate. Sedoheptulose 7-phosphate + D-Glyceraldehyde 3-phosphate <=> D-Ribose 5-phosphate + D-Xylulose 5-phosphate (R01641, EC 2.2.1.1). Catalysed by transketolase: C6361_16855, C6361_24595.
Step 7: Sedoheptulose 7-phosphate + D-Glyceraldehyde 3-phosphate <=> D-Erythrose 4-phosphate + D-Fructose 6-phosphate (R08575, EC 2.2.1.2). Catalysed by transaldolase: tal (C6361_24590).
Step 8: D-Erythrose 4-phosphate + D-Xylulose 5-phosphate <=> D-Fructose 6-phosphate + D-Glyceraldehyde 3-phosphate. D-Fructose 6-phosphate + D-Glyceraldehyde 3-phosphate <=> D-Erythrose 4-phosphate + D-Xylulose 5-phosphate (R01067, EC 2.2.1.1). Catalysed by transketolase: C6361_16855, C6361_24595.
Step 9: D-Fructose 6-phosphate <=> alpha-D-Glucose 6-phosphate. alpha-D-Glucose 6-phosphate <=> D-Fructose 6-phosphate (R13199, EC 5.3.1.9). Catalysed by glucose-6-phosphate isomerase: C6361_24585; glucose-6-phosphate isomerase, archaeal: C6361_30545.
Step 10: alpha-D-Glucose 6-phosphate <=> beta-D-Glucose 6-phosphate (R02739, EC 5.3.1.9). Catalysed by glucose-6-phosphate isomerase: C6361_24585; glucose-6-phosphate isomerase, archaeal: C6361_30545.

[Reaction sequence 2]
Step 1: Acetyl-CoA <=> Acetyl phosphate. Acetyl-CoA + Orthophosphate <=> CoA + Acetyl phosphate (R00230, EC 2.3.1.8). Catalysed by phosphate acetyltransferase: C6361_34250.
Step 2: Acetyl phosphate <=> Acetate. ATP + Acetate <=> ADP + Acetyl phosphate (R00315, EC 2.7.2.1). Catalysed by acetate kinase: C6361_04970, C6361_34255.

[Reaction sequence 3]
Step 1: Phosphoenolpyruvate + CO2 <=> Oxaloacetate. Orthophosphate + Oxaloacetate <=> H2O + Phosphoenolpyruvate + CO2 (R00345, EC 4.1.1.31). Catalysed by phosphoenolpyruvate carboxylase: C6361_33300.
Step 2: Oxaloacetate <=> (S)-Malate. (S)-Malate + NAD+ <=> Oxaloacetate + NADH + H+ (R00342, EC 1.1.1.37). Catalysed by malate dehydrogenase: mdh (C6361_33230).

[Reaction sequence 4 (genes listed for only part of it)]
Step 1: Acetyl-CoA <=> Pyruvate. 2 Reduced ferredoxin + Acetyl-CoA + CO2 + 2 H+ <=> 2 Oxidized ferredoxin + Pyruvate + CoA (R01196, EC 1.2.7.11). Catalysed by 2-oxoglutarate/2-oxoacid ferredoxin oxidoreductase subunit alpha: C6361_11865; 2-oxoglutarate/2-oxoacid ferredoxin oxidoreductase subunit beta: C6361_11860.
Step 2: Pyruvate <=> Phosphoenolpyruvate. ATP + Pyruvate + Orthophosphate <=> AMP + Phosphoenolpyruvate + Diphosphate (R00206, EC 2.7.9.1). Catalysed by pyruvate, orthophosphate dikinase: ppdK (C6361_31390).
Step 3: Phosphoenolpyruvate <=> Oxaloacetate. Reaction R00345 (C6361_33300), as in step 1 of reaction sequence 3.
Step 4: Oxaloacetate <=> (S)-Malate. Reaction R00342 (mdh), as in step 2 of reaction sequence 3.
Step 5: (S)-Malate <=> Fumarate. (S)-Malate <=> Fumarate + H2O (R01082, EC 4.2.1.2). Catalysed by fumarate hydratase, class I: C6361_10485; fumarate hydratase, class II: aspA (C6361_10500).
Step 6: Fumarate <=> Succinate. Quinone + Succinate <=> Hydroquinone + Fumarate (R02164, EC 1.3.5.1). Catalysed by succinate dehydrogenase flavoprotein subunit: C6361_29285, C6361_35520; succinate dehydrogenase iron-sulfur subunit: C6361_29280, C6361_35515; succinate dehydrogenase cytochrome b subunit: C6361_29290.
Step 7: Succinate <=> Succinyl-CoA. ATP + Succinate + CoA <=> ADP + Orthophosphate + Succinyl-CoA (R00405, EC 6.2.1.5). Catalysed by succinyl-CoA synthetase alpha subunit: C6361_09030, C6361_33170; succinyl-CoA synthetase beta subunit: C6361_09025, C6361_33165.
Step 8: Succinyl-CoA <=> 2-Oxoglutarate. 2 Reduced ferredoxin + Succinyl-CoA + CO2 + 2 H+ <=> 2 Oxidized ferredoxin + 2-Oxoglutarate + CoA (R01197, EC 1.2.7.11, 1.2.7.3). Catalysed by 2-oxoglutarate/2-oxoacid ferredoxin oxidoreductase subunit alpha: C6361_11865; 2-oxoglutarate/2-oxoacid ferredoxin oxidoreductase subunit beta: C6361_11860.
Step 9: 2-Oxoglutarate <=> Isocitrate. Isocitrate + NADP+ <=> 2-Oxoglutarate + CO2 + NADPH + H+ (R00267, EC 1.1.1.42). Catalysed by isocitrate dehydrogenase: C6361_33245.
Step 10: Isocitrate <=> cis-Aconitate. Isocitrate <=> cis-Aconitate + H2O (R01900, EC 4.2.1.3). Catalysed by aconitate hydratase A / 2-methylisocitrate dehydratase: acnA (C6361_24790).
Step 11: cis-Aconitate <=> Citrate. Citrate <=> cis-Aconitate + H2O (R01325, EC 4.2.1.3). Catalysed by aconitate hydratase A / 2-methylisocitrate dehydratase: acnA.
Step 12: Citrate <=> (3S)-Citryl-CoA. Reaction R01322. No gene is listed for this step.
Step 13: (3S)-Citryl-CoA <=> Oxaloacetate + Acetyl-CoA. Reaction R00354. No gene is listed for this step.

[Reaction sequence 5 (genes listed for only part of it)]
Step 1: CO2 + D-Ribulose 1,5-bisphosphate <=> 3-Phospho-D-glycerate. Reaction R00024. No gene is listed for this step.
Step 2: 3-Phospho-D-glycerate <=> 3-Phospho-D-glyceroyl phosphate. ATP + 3-Phospho-D-glycerate <=> ADP + 3-Phospho-D-glyceroyl phosphate (R01512, EC 2.7.2.3). Catalysed by phosphoglycerate kinase: pgk (C6361_24550).
Step 3: 3-Phospho-D-glyceroyl phosphate <=> D-Glyceraldehyde 3-phosphate. D-Glyceraldehyde 3-phosphate + Orthophosphate + NAD+ <=> 3-Phospho-D-glyceroyl phosphate + NADH + H+ (R01061, EC 1.2.1.12). Catalysed by glyceraldehyde 3-phosphate dehydrogenase (phosphorylating): gap (C6361_24545).
Step 4: D-Glyceraldehyde 3-phosphate <=> Glycerone phosphate (R01015, EC 5.3.1.1). Catalysed by triosephosphate isomerase (TIM): C6361_24555.
Step 5: D-Glyceraldehyde 3-phosphate + Glycerone phosphate <=> D-Fructose 1,6-bisphosphate. D-Fructose 1,6-bisphosphate <=> Glycerone phosphate + D-Glyceraldehyde 3-phosphate (R01068, EC 4.1.2.13). Catalysed by fructose-bisphosphate aldolase, class II: C6361_21635, C6361_32470.
Step 6: D-Fructose 1,6-bisphosphate <=> D-Fructose 6-phosphate. D-Fructose 1,6-bisphosphate + H2O <=> D-Fructose 6-phosphate + Orthophosphate (R00762, EC 3.1.3.11). Catalysed by fructose-1,6-bisphosphatase II: glpX (C6361_35340).
Step 7: D-Fructose 6-phosphate + D-Glyceraldehyde 3-phosphate <=> D-Erythrose 4-phosphate + D-Xylulose 5-phosphate. Reaction R01067 (C6361_16855, C6361_24595), as in step 8 of reaction sequence 1.
Step 8: D-Erythrose 4-phosphate + Glycerone phosphate <=> Sedoheptulose 1,7-bisphosphate. Sedoheptulose 1,7-bisphosphate <=> Glycerone phosphate + D-Erythrose 4-phosphate (R01829, EC 4.1.2.13). Catalysed by fructose-bisphosphate aldolase, class II: C6361_21635, C6361_32470.
Step 9: From the product of step 7: D-Erythrose 4-phosphate + D-Fructose 6-phosphate <=> Sedoheptulose 7-phosphate + D-Glyceraldehyde 3-phosphate. Reaction R08575 (tal), as in step 7 of reaction sequence 1.
Step 10: From the product of step 8: Sedoheptulose 1,7-bisphosphate <=> Sedoheptulose 7-phosphate. Reaction R01845. No gene is listed for this step.
Step 11: Sedoheptulose 7-phosphate + D-Glyceraldehyde 3-phosphate <=> D-Ribose 5-phosphate + D-Xylulose 5-phosphate. Reaction R01641 (C6361_16855, C6361_24595), as in step 6 of reaction sequence 1.
Step 12: D-Ribose 5-phosphate <=> D-Ribulose 5-phosphate. Reaction R01056 (C6361_07000, C6361_30615), as in step 5 of reaction sequence 1.
Step 13: From the product of step 11: D-Xylulose 5-phosphate <=> D-Ribulose 5-phosphate. Reaction R01529 (rpe), as in step 4 of reaction sequence 1.
Step 14: D-Ribulose 5-phosphate <=> D-Ribulose 1,5-bisphosphate. Reaction R01523. No gene is listed for this step.

[Reaction sequence 6]
Step 1: 5-Amino-6-(1-D-ribitylamino)uracil <=> 5-Amino-5-(4-hydroxybenzyl)-6-(D-ribitylimino)-5,6-dihydrouracil. 5-Amino-6-(1-D-ribitylamino)uracil + L-Tyrosine + S-Adenosyl-L-methionine <=> 5-Amino-5-(4-hydroxybenzyl)-6-(D-ribitylimino)-5,6-dihydrouracil + Iminoglycine + L-Methionine + 5'-Deoxyadenosine (R12161, EC 2.5.1.147). Catalysed by FO synthase: fbiC (C6361_20395).
Step 2: 5-Amino-5-(4-hydroxybenzyl)-6-(D-ribitylimino)-5,6-dihydrouracil <=> 7,8-Didemethyl-8-hydroxy-5-deazariboflavin. 5-Amino-5-(4-hydroxybenzyl)-6-(D-ribitylimino)-5,6-dihydrouracil + S-Adenosyl-L-methionine <=> 7,8-Didemethyl-8-hydroxy-5-deazariboflavin + Ammonia + L-Methionine + 5'-Deoxyadenosine (R12162, EC 4.3.1.32). Catalysed by FO synthase: fbiC.
Step 3: New starting compound: (2S)-2-Phospholactate <=> (2S)-Lactyl-2-diphospho-5'-guanosine. (2S)-2-Phospholactate + GTP <=> (2S)-Lactyl-2-diphospho-5'-guanosine + Diphosphate (R09397, EC 2.7.7.68). Catalysed by 2-phospho-L-lactate/phosphoenolpyruvate guanylyltransferase: cofC (C6361_25210).
Step 4: (2S)-Lactyl-2-diphospho-5'-guanosine + 7,8-Didemethyl-8-hydroxy-5-deazariboflavin <=> Coenzyme F420-0. 7,8-Didemethyl-8-hydroxy-5-deazariboflavin + (2S)-Lactyl-2-diphospho-5'-guanosine <=> Coenzyme F420-0 + GMP (R09398, EC 2.7.8.28). Catalysed by LPPG:FO 2-phospho-L-lactate transferase: C6361_20385.
Step 5: Coenzyme F420-0 <=> Coenzyme F420-1. Coenzyme F420-0 + GTP + L-Glutamate <=> Coenzyme F420-1 + GDP + Orthophosphate (R09399, EC 6.3.2.31). Catalysed by coenzyme F420-0:L-glutamate ligase / coenzyme F420-1:gamma-L-glutamate ligase: C6361_20380.
Step 6: Coenzyme F420-1 <=> Coenzyme F420. Coenzyme F420-1 + GTP + L-Glutamate <=> Coenzyme F420 + GDP + Orthophosphate (R09400, EC 6.3.2.34). Catalysed by coenzyme F420-0:L-glutamate ligase / coenzyme F420-1:gamma-L-glutamate ligase: C6361_20380.

[Reaction sequence 7 (genes listed for only part of it)]
Step 1: p-Xylene <=> 4-Methylbenzyl alcohol. Reaction R05288. No gene is listed for this step.
Step 2: 4-Methylbenzyl alcohol <=> p-Tolualdehyde. 4-Methylbenzyl alcohol + NAD+ <=> p-Tolualdehyde + NADH + H+ (R05282, EC 1.1.1.90). Catalysed by aryl-alcohol dehydrogenase: C6361_22130.
Step 3: p-Tolualdehyde <=> Toluate. p-Tolualdehyde + NADP+ + H2O <=> Toluate + NADPH + H+ (R05289, EC 1.2.1.28). Catalysed by benzaldehyde dehydrogenase (NAD): C6361_06520.
Step 4: New starting compound: o-Xylene <=> 2-Methylbenzyl alcohol. Reaction R05442. No gene is listed for this step.
Step 5: 2-Methylbenzyl alcohol <=> 2-Methylbenzaldehyde. 2-Methylbenzyl alcohol + NAD+ <=> 2-Methylbenzaldehyde + NADH + H+ (R05348, EC 1.1.1.90). Catalysed by aryl-alcohol dehydrogenase: C6361_22130.
Step 6: 2-Methylbenzaldehyde <=> o-Toluate. 2-Methylbenzaldehyde + NADP+ + H2O <=> o-Toluate + NADPH + H+ (R05663, EC 1.2.1.28). Catalysed by benzaldehyde dehydrogenase (NAD): C6361_06520.
Step 7: New starting compound: m-Xylene <=> 3-Methylbenzyl alcohol. Reaction R05443. No gene is listed for this step.
Step 8: 3-Methylbenzyl alcohol <=> 3-Methylbenzaldehyde. 3-Methylbenzyl alcohol + NAD+ <=> 3-Methylbenzaldehyde + NADH + H+ (R05347, EC 1.1.1.90). Catalysed by aryl-alcohol dehydrogenase: C6361_22130.
Step 9: 3-Methylbenzaldehyde <=> m-Methylbenzoate. 3-Methylbenzaldehyde + NADP+ + H2O <=> m-Methylbenzoate + NADPH + H+ (R05664, EC 1.2.1.28). Catalysed by benzaldehyde dehydrogenase (NAD): C6361_06520.

[Reaction sequence 8 (genes listed for only part of it)]
Step 1: Phenylacetic acid <=> Phenylacetyl-CoA. Reaction R02539. No gene is listed for this step.
Step 2: Phenylacetyl-CoA <=> 2-(1,2-Epoxy-1,2-dihydrophenyl)acetyl-CoA. Phenylacetyl-CoA + Oxygen + NADPH + H+ <=> 2-(1,2-Epoxy-1,2-dihydrophenyl)acetyl-CoA + H2O + NADP+ (R09838, EC 1.14.13.149). Catalysed by ring-1,2-phenylacetyl-CoA epoxidase subunit PaaA: C6361_18830; ring-1,2-phenylacetyl-CoA epoxidase subunit PaaB: C6361_18835; ring-1,2-phenylacetyl-CoA epoxidase subunit PaaC: paaI (C6361_18840); ring-1,2-phenylacetyl-CoA epoxidase subunit PaaD: paaJ (C6361_18845); ring-1,2-phenylacetyl-CoA epoxidase subunit PaaE: paaK (C6361_18850).
Step 3: 2-(1,2-Epoxy-1,2-dihydrophenyl)acetyl-CoA <=> 2-Oxepin-2(3H)-ylideneacetyl-CoA (R09837, EC 5.3.3.18). Catalysed by 2-(1,2-epoxy-1,2-dihydrophenyl)acetyl-CoA isomerase: C6361_11910.
Step 4: 2-Oxepin-2(3H)-ylideneacetyl-CoA <=> 3-Oxo-5,6-dehydrosuberyl-CoA semialdehyde. Reaction R09836. No gene is listed for this step.
Step 5: 3-Oxo-5,6-dehydrosuberyl-CoA semialdehyde <=> 3-Oxo-5,6-dehydrosuberyl-CoA. Reaction R09820. No gene is listed for this step.
Step 6: 3-Oxo-5,6-dehydrosuberyl-CoA <=> 5-Carboxy-2-pentenoyl-CoA. 3-Oxo-5,6-dehydrosuberyl-CoA + CoA <=> 5-Carboxy-2-pentenoyl-CoA + Acetyl-CoA (R09839, EC 2.3.1.223). Catalysed by 2-(1,2-epoxy-1,2-dihydrophenyl)acetyl-CoA isomerase: C6361_11910.
Step 7: 5-Carboxy-2-pentenoyl-CoA <=> (3S)-3-Hydroxyadipyl-CoA. 5-Carboxy-2-pentenoyl-CoA + H2O <=> (3S)-3-Hydroxyadipyl-CoA (R06942, EC 4.2.1.17). Catalysed by enoyl-CoA hydratase: C6361_25770.
Step 8: (3S)-3-Hydroxyadipyl-CoA <=> 3-Oxoadipyl-CoA. (3S)-3-Hydroxyadipyl-CoA + NAD+ <=> 3-Oxoadipyl-CoA + NADH + H+ (R06941, EC 1.1.1.157). Catalysed by 3-hydroxybutyryl-CoA dehydrogenase: C6361_20730, C6361_20800.
Step 9: 3-Oxoadipyl-CoA <=> Succinyl-CoA. Succinyl-CoA + Acetyl-CoA <=> CoA + 3-Oxoadipyl-CoA (R00829, EC 2.3.1.16). Catalysed by acetyl-CoA acyltransferase: C6361_15070, C6361_16885.

[Reaction sequence 9 (genes listed for only part of it)]
Step 1: D-Gluconic acid <=> 2-Dehydro-3-deoxy-D-gluconate. Reaction R01538. No gene is listed for this step.
Step 2: 2-Dehydro-3-deoxy-D-gluconate <=> 2-Dehydro-3-deoxy-6-phospho-D-gluconate. ATP + 2-Dehydro-3-deoxy-D-gluconate <=> ADP + 2-Dehydro-3-deoxy-6-phospho-D-gluconate (R01541, EC 2.7.1.45). Catalysed by 2-dehydro-3-deoxygluconokinase: C6361_05750, C6361_13140.
Step 3: 2-Dehydro-3-deoxy-6-phospho-D-gluconate <=> D-Glyceraldehyde 3-phosphate + Pyruvate (R05605, EC 4.1.2.14). Catalysed by 2-dehydro-3-deoxyphosphogluconate aldolase / (4S)-4-hydroxy-2-oxoglutarate aldolase: C6361_05740, C6361_13145, C6361_28610.
Step 4: D-Glyceraldehyde 3-phosphate <=> 3-Phospho-D-glyceroyl phosphate. Reaction R01061 (gap), as in step 3 of reaction sequence 5.
Step 5: 3-Phospho-D-glyceroyl phosphate <=> 3-Phospho-D-glycerate. Reaction R01512 (pgk), as in step 2 of reaction sequence 5.

[Reaction sequence 10 (genes listed for only part of it)]
Step 1: L-Aspartate <=> 4-Phospho-L-aspartate. ATP + L-Aspartate <=> ADP + 4-Phospho-L-aspartate (R00480, EC 2.7.2.4). Catalysed by aspartate kinase: C6361_09835.
Step 2: 4-Phospho-L-aspartate <=> L-Aspartate 4-semialdehyde. L-Aspartate 4-semialdehyde + Orthophosphate + NADP+ <=> 4-Phospho-L-aspartate + NADPH + H+ (R02291, EC 1.2.1.11). Catalysed by aspartate-semialdehyde dehydrogenase: C6361_09840, C6361_30980.
Step 3: L-Aspartate 4-semialdehyde <=> L-2,4-Diaminobutanoate. L-Glutamate + L-Aspartate 4-semialdehyde <=> 2-Oxoglutarate + L-2,4-Diaminobutanoate (R06977, EC 2.6.1.76). Catalysed by diaminobutyrate-2-oxoglutarate transaminase: ectB (C6361_01750), ectB (C6361_01945), C6361_24060.
Step 4: L-2,4-Diaminobutanoate <=> N(gamma)-Acetyldiaminobutyrate. Reaction R06978. No gene is listed for this step.
Step 5: N(gamma)-Acetyldiaminobutyrate <=> Ectoine. Reaction R06979. No gene is listed for this step.

[Reaction sequence 11 (genes listed for only part of it)]
Step 1: Sulfate <=> Adenylyl sulfate. ATP + Sulfate <=> Diphosphate + Adenylyl sulfate (R00529, EC 2.7.7.4). Catalysed by sulfate adenylyltransferase subunit 1: C6361_12335; sulfate adenylyltransferase subunit 2: C6361_12330; sulfate adenylyltransferase: cysC (C6361_33275).
Step 2: Adenylyl sulfate <=> 3'-Phosphoadenylyl sulfate. Reaction R00509. No gene is listed for this step.
Step 3: 3'-Phosphoadenylyl sulfate <=> Sulfite. Thioredoxin + 3'-Phosphoadenylyl sulfate <=> Thioredoxin disulfide + Sulfite + Adenosine 3',5'-bisphosphate (R02021, EC 1.8.4.8). Catalysed by phosphoadenosine phosphosulfate reductase: C6361_14420.
Step 4: Sulfite <=> Hydrogen sulfide. Hydrogen sulfide + 6 Oxidized ferredoxin + 3 H2O <=> Sulfite + 6 Reduced ferredoxin + 6 H+ (R00859, EC 1.8.7.1). Catalysed by sulfite reductase (ferredoxin): C6361_14425.

[Reaction sequence 12]
Step 1: Nitrate <=> Nitrite. Nitrite + Acceptor + H2O <=> Nitrate + Reduced acceptor (R00798, EC 1.7.99.-). Catalysed by assimilatory nitrate reductase electron transfer subunit: C6361_32805; assimilatory nitrate reductase catalytic subunit: C6361_32810.
Step 2: Nitrite <=> Ammonia. Ammonia + 3 NAD+ + 2 H2O <=> Nitrite + 3 NADH + 3 H+ (R00787, EC 1.7.1.15). Catalysed by nitrite reductase (NADH) large subunit: C6361_32800; nitrite reductase (NADH) small subunit: nirD (C6361_32795).

[Reaction sequence 13 (genes listed for only part of it)]
Step 1: Toluene <=> Benzyl alcohol. Reaction R02550. No gene is listed for this step.
Step 2: Benzyl alcohol <=> Benzaldehyde. Benzyl alcohol + NAD+ <=> Benzaldehyde + NADH + H+ (R01763, EC 1.1.1.90). Catalysed by aryl-alcohol dehydrogenase: C6361_22130.
Step 3: Benzaldehyde <=> Benzoate. Benzaldehyde + NAD+ + H2O <=> Benzoate + NADH + H+ (R01419, EC 1.2.1.28). Catalysed by benzaldehyde dehydrogenase (NAD): C6361_06520.

[Further reactions]
Acetyl-CoA <=> Malonyl-CoA. ATP + Acetyl-CoA + HCO3- <=> ADP + Orthophosphate + Malonyl-CoA (R00742, EC 6.4.1.2). Catalysed by acetyl-CoA carboxylase, biotin carboxylase subunit: C6361_06755, C6361_09505, C6361_17410; acetyl-CoA carboxylase biotin carboxyl carrier protein: accB (C6361_06760), C6361_09510, C6361_14465; acetyl-CoA/propionyl-CoA/long-chain acyl-CoA carboxylase, biotin carboxylase, biotin carboxyl carrier protein: C6361_12690.
3-Hydroxypropionyl-CoA <=> Propenoyl-CoA. 3-Hydroxypropionyl-CoA <=> Propenoyl-CoA + H2O (R03045, EC 4.2.1.17). Catalysed by enoyl-CoA hydratase: C6361_25770.
Propanoyl-CoA <=> (S)-Methylmalonyl-CoA. ATP + Propanoyl-CoA + HCO3- <=> ADP + Orthophosphate + (S)-Methylmalonyl-CoA (R01859, EC 6.4.1.3). Catalysed by acetyl-CoA/propionyl-CoA/long-chain acyl-CoA carboxylase, biotin carboxylase, biotin carboxyl carrier protein: C6361_12690; propionyl-CoA/long-chain acyl-CoA carboxylase carboxyl transferase subunit: C6361_35235.
(S)-Methylmalonyl-CoA <=> (R)-Methylmalonyl-CoA. (R)-Methylmalonyl-CoA <=> (S)-Methylmalonyl-CoA (R02765, EC 5.1.99.1). Catalysed by methylmalonyl-CoA/ethylmalonyl-CoA epimerase: mce (C6361_20980).
(R)-Methylmalonyl-CoA <=> Succinyl-CoA (R00833, EC 5.4.99.2). Catalysed by methylmalonyl-CoA mutase, N-terminal domain: C6361_12620.
3-Methylfumaryl-CoA <=> (3S)-Citramalyl-CoA. 3-Methylfumaryl-CoA + H2O <=> (3S)-Citramalyl-CoA (R09282, EC 4.2.1.153). Catalysed by 3-methylfumaryl-CoA hydratase: C6361_21485.
Crotonoyl-CoA <=> (S)-3-Hydroxybutanoyl-CoA. (S)-3-Hydroxybutanoyl-CoA <=> Crotonoyl-CoA + H2O (R03026, EC 4.2.1.17). Catalysed by enoyl-CoA hydratase: C6361_25770.
Acetoacetyl-CoA <=> Acetyl-CoA. 2 Acetyl-CoA <=> CoA + Acetoacetyl-CoA (R00238, EC 2.3.1.16, 2.3.1.9). Catalysed by acetyl-CoA C-acetyltransferase: C6361_00050, C6361_01735, C6361_20155, C6361_20985, C6361_32375; acetyl-CoA acyltransferase: C6361_15070, C6361_16885.
(2S)-Ethylmalonyl-CoA <=> (2R)-Ethylmalonyl-CoA (R09979, EC 5.1.99.1). Catalysed by methylmalonyl-CoA/ethylmalonyl-CoA epimerase: mce.
Oxaloacetate + Acetyl-CoA <=> Citrate. Citrate + CoA <=> Acetyl-CoA + H2O + Oxaloacetate (R00351, EC 2.3.3.1). Catalysed by citrate synthase: C6361_02505, C6361_08455, C6361_19585, C6361_21480.
Isocitrate <=> Oxalosuccinate. Isocitrate + NADP+ <=> Oxalosuccinate + NADPH + H+ (R01899, EC 1.1.1.42). Catalysed by isocitrate dehydrogenase: C6361_33245.
Oxalosuccinate <=> 2-Oxoglutarate. Oxalosuccinate <=> 2-Oxoglutarate + CO2 (R00268, EC 1.1.1.42). Catalysed by isocitrate dehydrogenase: C6361_33245.
2-Oxoglutarate <=> L-Glutamate. L-Glutamate + NADP+ + H2O <=> 2-Oxoglutarate + Ammonia + NADPH + H+ (R00248, EC 1.4.1.13, 1.4.1.4). Catalysed by glutamate dehydrogenase (NADP+): C6361_25500; glutamate synthase (NADPH) large chain: C6361_27860; glutamate synthase (NADPH) small chain: gltD (C6361_27855).
L-Glutamate <=> L-threo-3-Methylaspartate. L-threo-3-Methylaspartate <=> L-Glutamate (R00262, EC 5.4.99.1). Catalysed by methylaspartate mutase sigma subunit: C6361_01935; methylaspartate mutase epsilon subunit: C6361_01930.
5-Oxopentanoate <=> Glutarate. 5-Oxopentanoate + NAD+ + H2O <=> Glutarate + NADH + H+ (R02401, EC 1.2.1.20). Catalysed by succinate-semialdehyde dehydrogenase / glutarate-semialdehyde dehydrogenase: C6361_08985, C6361_21490, C6361_35715.
(S)-2-Hydroxyglutarate <=> 2-Oxoglutarate. (S)-2-Hydroxyglutarate + Quinone <=> 2-Oxoglutarate + Hydroquinone (R12217, EC 1.1.5.13). Catalysed by (S)-2-hydroxyglutarate dehydrogenase: C6361_10685.
Glutaryl-CoA <=> Crotonoyl-CoA. Glutaryl-CoA + Electron-transferring flavoprotein <=> Crotonoyl-CoA + Reduced electron-transferring flavoprotein + CO2 (R02488, EC 1.3.8.6). Catalysed by glutaryl-CoA dehydrogenase: C6361_19615.
Glycine <=> L-Serine. 5,10-Methylenetetrahydrofolate + Glycine + H2O <=> Tetrahydrofolate + L-Serine (R00945, EC 2.1.2.1). Catalysed by glycine hydroxymethyltransferase: C6361_03655, C6361_20615, glyA (C6361_25580).
D-Glycerate <=> 2-Phospho-D-glycerate. D-Glycerate + ATP <=> 2-Phospho-D-glycerate + ADP (R08572, EC 2.7.1.165). Catalysed by glycerate 2-kinase: C6361_09060, C6361_35030.
2-Phospho-D-glycerate <=> Phosphoenolpyruvate. 2-Phospho-D-glycerate <=> Phosphoenolpyruvate + H2O (R00658, EC 4.2.1.11). Catalysed by enolase 1/2/3: C6361_33365.
trans-Cinnamate <=> cis-3-(3-Carboxyethenyl)-3,5-cyclohexadiene-1,2-diol. trans-Cinnamate + Oxygen + NADH + H+ <=> cis-3-(3-Carboxyethenyl)-3,5-cyclohexadiene-1,2-diol + NAD+ (R06783, EC 1.14.12.19). Catalysed by 3-phenylpropionate/trans-cinnamate dioxygenase ferredoxin component: C6361_24635.
5,10-Methylenetetrahydromethanopterin <=> 5-Methyl-5,6,7,8-tetrahydromethanopterin. 5,10-Methylenetetrahydromethanopterin + Reduced coenzyme F420 <=> 5-Methyl-5,6,7,8-tetrahydromethanopterin + Coenzyme F420 (R04464, EC 1.5.98.2). Catalysed by 5,10-methylenetetrahydromethanopterin reductase: C6361_25880.
Acetate <=> Acetyl-CoA. ATP + Acetate + CoA <=> AMP + Diphosphate + Acetyl-CoA (R00235, EC 6.2.1.1). Catalysed by acetyl-CoA synthetase: acs (C6361_19075).
10-Formyltetrahydrofolate <=> 5,10-Methenyltetrahydrofolate. 5,10-Methenyltetrahydrofolate + H2O <=> 10-Formyltetrahydrofolate + H+ (R01655, EC 3.5.4.9). Catalysed by methylenetetrahydrofolate dehydrogenase (NADP+) / methenyltetrahydrofolate cyclohydrolase: C6361_19665, C6361_33225.
5,10-Methenyltetrahydrofolate <=> 5,10-Methylenetetrahydrofolate. 5,10-Methylenetetrahydrofolate + NADP+ <=> 5,10-Methenyltetrahydrofolate + NADPH (R01220, EC 1.5.1.5). Catalysed by methylenetetrahydrofolate dehydrogenase (NADP+) / methenyltetrahydrofolate cyclohydrolase: C6361_19665, C6361_33225.
5,10-Methylenetetrahydrofolate <=> 5-Methyltetrahydrofolate. 5-Methyltetrahydrofolate + NAD+ <=> 5,10-Methylenetetrahydrofolate + NADH + H+ (R07168, EC 1.5.1.54). Catalysed by methylenetetrahydrofolate reductase (NADH): metF (C6361_28430).
Nicotinate <=> 6-Hydroxynicotinate. Nicotinate + H2O + 2 Ferricytochrome <=> 6-Hydroxynicotinate + 2 Ferrocytochrome + 2 H+ (R09473, EC 1.17.2.1). Catalysed by nicotinate dehydrogenase subunit A: C6361_08065.
(2R)-O-Phospho-3-sulfolactate <=> (2R)-3-Sulfolactate. (2R)-O-Phospho-3-sulfolactate + H2O <=> (2R)-3-Sulfolactate + Orthophosphate (R05789, EC 3.1.3.71). Catalysed by 2-phosphosulfolactate phosphatase: C6361_06140, C6361_32325.
(2R)-3-Sulfolactate <=> 3-Sulfopyruvate. (2R)-3-Sulfolactate + NAD+ <=> 3-Sulfopyruvate + NADH + H+ (R07136, EC 1.1.1.37). Catalysed by malate dehydrogenase: mdh.
D-Galactonate <=> 2-Dehydro-3-deoxy-D-galactonate. D-Galactonate <=> 2-Dehydro-3-deoxy-D-galactonate + H2O (R03033, EC 4.2.1.6). Catalysed by galactonate dehydratase: C6361_22605, C6361_28805.
2-Hydroxycyclohexane-1-carbonyl-CoA <=> 2-Oxocyclohexane-1-carbonyl-CoA. 2-Hydroxycyclohexane-1-carbonyl-CoA + NAD+ <=> 2-Oxocyclohexane-1-carbonyl-CoA + NADH + H+ (R05582, EC 1.1.1.-). Catalysed by 2-hydroxycyclohexanecarboxyl-CoA dehydrogenase: C6361_19420.
L-Ribulose 5-phosphate <=> D-Xylulose 5-phosphate (R05850, EC 5.1.3.4). Catalysed by L-ribulose-5-phosphate 4-epimerase: C6361_06410.
D-Galacturonate <=> D-Tagaturonate (R01983, EC 5.3.1.12). Catalysed by glucuronate isomerase: C6361_10590.
3-Oxopropanoate <=> Acetyl-CoA. 3-Oxopropanoate + CoA + NAD+ <=> Acetyl-CoA + CO2 + NADH + H+ (R00705, EC 1.2.1.18, 1.2.1.27). Catalysed by malonate-semialdehyde dehydrogenase (acetylating) / methylmalonate-semialdehyde dehydrogenase: mmsA (C6361_02715).
3-Oxopropanoate <=> Acetyl-CoA. 3-Oxopropanoate + CoA + NADP+ <=> Acetyl-CoA + CO2 + NADPH + H+ (R00706, EC 1.2.1.18). Catalysed by malonate-semialdehyde dehydrogenase (acetylating) / methylmalonate-semialdehyde dehydrogenase: mmsA.
D-Fructose 6-phosphate <=> D-Fructose 1,6-bisphosphate. ATP + D-Fructose 6-phosphate <=> ADP + D-Fructose 1,6-bisphosphate (R00756, EC 2.7.1.11). Catalysed by ATP-dependent phosphofructokinase / diphosphate-dependent phosphofructokinase: C6361_34795.
2-Oxo-2,3-dihydrofuran-5-acetate <=> 3-Oxoadipate. 2-Oxo-2,3-dihydrofuran-5-acetate + H2O <=> 3-Oxoadipate (R02991, EC 3.1.1.24). Catalysed by 3-oxoadipate enol-lactonase: pcaD (C6361_06470), C6361_06975.
(Z)-But-2-ene-1,2,3-tricarboxylate <=> (2S,3R)-3-Hydroxybutane-1,2,3-tricarboxylate. (2S,3R)-3-Hydroxybutane-1,2,3-tricarboxylate <=> (Z)-But-2-ene-1,2,3-tricarboxylate + H2O (R04425, EC 4.2.1.99). Catalysed by aconitate hydratase A / 2-methylisocitrate dehydratase: acnA.
Acetaldehyde <=> Acetate. Acetaldehyde + NAD+ + H2O <=> Acetate + NADH + H+ (R00710, EC 1.2.1.3). Catalysed by aldehyde dehydrogenase (NAD+): C6361_00515, C6361_12590.
Acetate <=> Acetyl-CoA. ATP + Acetate + CoA <=> ADP + Acetyl-CoA + Orthophosphate (R00229, EC 6.2.1.13). Catalysed by acetate---CoA ligase (ADP-forming): C6361_21475.
Glycolate <=> Glyoxylate. Glycolate + Oxygen <=> Glyoxylate + Hydrogen peroxide (R00475, EC 1.1.3.15). Catalysed by glycolate dehydrogenase FAD-linked subunit: C6361_11090, C6361_13235; glycolate dehydrogenase FAD-binding subunit: C6361_13240, C6361_18510; glycolate dehydrogenase iron-sulfur subunit: C6361_13245.
Glycolate <=> Glyoxylate. Glycolate + Acceptor <=> Glyoxylate + Reduced acceptor (R00476, EC 1.1.99.14). Catalysed by glycolate dehydrogenase FAD-linked subunit: C6361_11090, C6361_13235; glycolate dehydrogenase FAD-binding subunit: C6361_13240, C6361_18510; glycolate dehydrogenase iron-sulfur subunit: C6361_13245.
Fumarate + Acetoacetate <=> 4-Fumarylacetoacetate. Acetoacetate + Fumarate <=> 4-Fumarylacetoacetate + H2O (R01364, EC 3.7.1.2). Catalysed by fumarylacetoacetase: fahA (C6361_10415).
(S)-Malate <=> Glyoxylate. (S)-Malate + CoA <=> Acetyl-CoA + H2O + Glyoxylate (R00472, EC 2.3.3.9). Catalysed by malate synthase: C6361_13230, C6361_22240.
Pyruvate <=> Phosphoenolpyruvate. ATP + Pyruvate <=> ADP + Phosphoenolpyruvate (R00200, EC 2.7.1.40). Catalysed by pyruvate kinase: pyk (C6361_27660).
Phosphoenolpyruvate <=> Enolpyruvoyl-2-diphospho-5'-guanosine. Phosphoenolpyruvate + GTP <=> Enolpyruvoyl-2-diphospho-5'-guanosine + Diphosphate (R12646, EC 2.7.7.105). Catalysed by 2-phospho-L-lactate/phosphoenolpyruvate guanylyltransferase: cofC.
Enolpyruvoyl-2-diphospho-5'-guanosine + 7,8-Didemethyl-8-hydroxy-5-deazariboflavin <=> Dehydro coenzyme F420-0. Enolpyruvoyl-2-diphospho-5'-guanosine + 7,8-Didemethyl-8-hydroxy-5-deazariboflavin <=> GMP + Dehydro coenzyme F420-0 (R12648, EC 2.7.8.28). Catalysed by LPPG:FO 2-phospho-L-lactate transferase: C6361_20385.
Pyruvate <=> Acetyl-CoA. Pyruvate + CoA + NAD+ <=> Acetyl-CoA + CO2 + NADH + H+ (R00209, EC 1.2.1.104). Catalysed by pyruvate dehydrogenase E1 component: aceE (C6361_33735); dihydrolipoyl dehydrogenase: lpdA (C6361_35125); pyruvate dehydrogenase E2 component (dihydrolipoyllysine-residue acetyltransferase): sucB (C6361_35130).
Succinate semialdehyde <=> Succinate. Succinate semialdehyde + NAD+ + H2O <=> Succinate + NADH + H+ (R00713, EC 1.2.1.16). Catalysed by succinate-semialdehyde dehydrogenase / glutarate-semialdehyde dehydrogenase: C6361_08985, C6361_21490, C6361_35715.
Succinate semialdehyde <=> Succinate. Succinate semialdehyde + NADP+ + H2O <=> Succinate + NADPH + H+ (R00714, EC 1.2.1.16, 1.2.1.79). Catalysed by succinate-semialdehyde dehydrogenase / glutarate-semialdehyde dehydrogenase: C6361_08985, C6361_21490, C6361_35715.
(S)-3-Hydroxybutanoyl-CoA <=> Acetoacetyl-CoA. (S)-3-Hydroxybutanoyl-CoA + NADP+ <=> Acetoacetyl-CoA + NADPH + H+ (R01976, EC 1.1.1.157). Catalysed by 3-hydroxybutyryl-CoA dehydrogenase: C6361_20730, C6361_20800.
Oxaloacetate <=> Phosphoenolpyruvate. GTP + Oxaloacetate <=> GDP + Phosphoenolpyruvate + CO2 (R00431, EC 4.1.1.32). Catalysed by phosphoenolpyruvate carboxykinase (GTP): C6361_35265.
Oxaloacetate <=> Phosphoenolpyruvate. ITP + Oxaloacetate <=> IDP + Phosphoenolpyruvate + CO2 (R00726, EC 4.1.1.32). Catalysed by phosphoenolpyruvate carboxykinase (GTP): C6361_35265.

Name of this pathway: Microbial metabolism in diverse environments - Plantactinospora sp. BC1
KEGG pathway plab01120
Class: Pathway map
